AGORA2 Vibrio mimicus SX 4: Ubiquinone and other terpenoid-quinone biosynthesis
Organism: Vibrio mimicus SX 4
22 reactions and 22 genes.

1. oxidoreductase (2OMMBOX), EC 1.14.13.-
   2-Octaprenyl-3-methyl-6-methoxy-1,4-benzoquinone + NADPH + O2 => H2O + NADP+ + 2-Octaprenyl-3-methyl-5-hydroxy-6-methoxy-1,4-benzoquinone  (cytosol)
   Genes: SX4_RS12895 or WP_000097704.1

2. 3-demethylubiquinone-9 3-o-methyltransferase (DMQMT2), EC 2.1.1.64
   S-Adenosyl-L-methionine + 2-Octaprenyl-3-methyl-5-hydroxy-6-methoxy-1,4-benzoquinone <=> S-Adenosyl-L-homocysteine + Ubiquinone-8  (cytosol)
   Genes: SX4_RS14385

3. Chorismate pyruvate lyase (CHRPL), EC 4.1.3.40
   chorismate => 4-hydroxybenzoate + Pyruvate  (cytosol)
   Genes: SX4_RS01780 or WP_001072872.1

4. Hydroxybenzoate octaprenyltransferase (HBZOPT), EC 2.5.1.39
   4-hydroxybenzoate + all-trans-Octaprenyl diphosphate => 3-Octaprenyl-4-hydroxybenzoate + Diphosphate  (cytosol)
   Genes: SX4_RS01785

5. Octaprenyl-hydroxybenzoate decarboxylase (OPHBDC), EC 4.1.1.-
   3-Octaprenyl-4-hydroxybenzoate + H+ => 2-Octaprenylphenol + CO2  (cytosol)
   Genes: SX4_RS04225 or SX4_RS06960

6. R04987 (NOPHMO), EC 1.14.13.-
   2-Octaprenylphenol + H+ + NADPH + O2 => 2-Octaprenyl-6-hydroxyphenol + H2O + NADP+  (cytosol)
   Genes: SX4_RS01820

7. 2-octaprenyl-6-hydroxyphenol methylase (OHPHM), EC 2.1.1.222, 2.1.1.64
   2-Octaprenyl-6-hydroxyphenol + S-Adenosyl-L-methionine => 2-Octaprenyl-6-methoxyphenol + S-Adenosyl-L-homocysteine + H+  (cytosol)
   Genes: SX4_RS14385

8. 2-octaprenyl-6-methoxyphenol hydroxylase (2OMPHH), EC 1.14.13.-
   2-Octaprenyl-6-methoxyphenol + O2 => 2-Octaprenyl-6-methoxy-1,4-benzoquinone + H2O  (cytosol)
   Genes: SX4_RS14945

9. 2-octaprenyl-6-methoxyphenol hydroxylase (anaerobic) (OMPHHX3), EC 1.14.13.-
   2-Octaprenyl-6-methoxyphenol + 2 ATP + 3 H2O + NAD+ => 2-Octaprenyl-6-methoxy-1,4-benzoquinol + 2 ADP + 3 H+ + NADH + 2 phosphate  (cytosol)

10. 2-Octaprenyl-6-methoxy-benzoquinol methylase (OMBZLM), EC 2.1.1.201
   2-Octaprenyl-6-methoxy-1,4-benzoquinol + S-Adenosyl-L-methionine => 2-Octaprenyl-3-methyl-6-methoxy- 1,4-benzoquinol + S-Adenosyl-L-homocysteine + H+  (cytosol)

11. 2-Octaprenyl-3-methyl-6-methoxy-1,4-benzoquinol hydroxylase (anaerobic) (OMMBLHX3), EC 1.14.13.-
   2-Octaprenyl-3-methyl-6-methoxy- 1,4-benzoquinol + 2 ATP + 3 H2O + NAD+ => 2-Octaprenyl-3-methyl-5-hydroxy-6-methoxy-1,4-benzoquinol + 2 ADP + 3 H+ + NADH + 2 phosphate  (cytosol)

12. 3-Dimethylubiquinonol 3-methyltransferase (DMQMT), EC 2.1.1.64
   2-Octaprenyl-3-methyl-5-hydroxy-6-methoxy-1,4-benzoquinol + S-Adenosyl-L-methionine => S-Adenosyl-L-homocysteine + H+ + Ubiquinol-8  (cytosol)

13. 2-Octaprenylphenol hydroxylase (anaerobic) (OPHHX3)
   2-Octaprenylphenol + 2 ATP + 3 H2O + NAD+ => 2-Octaprenyl-6-hydroxyphenol + 2 ADP + 3 H+ + NADH + 2 phosphate  (cytosol)

14. isochorismate synthase (ICHORS), EC 5.4.99.6
   chorismate <=> Isochorismate  (cytosol)
   Genes: SX4_RS17345 or (SX4_RS17345 or WP_000902231.1) or (SX4_RS17345 or WP_000902231.1)

15. 2-succinyl-5-enolpyruvyl-6-hydroxy-3-cyclohexene-1-carboxylic-acid synthase (SEPHCHS), EC 2.2.1.9
   2-Oxoglutarate + H+ + Isochorismate => 2-Succinyl-5-enolpyruvyl-6-hydroxy-3-cyclohexene-1-carboxylate + CO2  (cytosol)
   Genes: WP_001015136.1 or SX4_RS17350

16. 2-succinyl-6-hydroxy-2,4-cyclohexadiene-1-carboxylate synthase (SHCHCS3), EC 4.2.99.20
   2-Succinyl-5-enolpyruvyl-6-hydroxy-3-cyclohexene-1-carboxylate => 2-Succinyl-6-hydroxy-2,4-cyclohexadiene-1-carboxylate + Pyruvate  (cytosol)
   Genes: WP_000953147.1 or WP_001086596.1 or SX4_RS17355 or DYA86_RS04955 [WP_000123979.1]

17. O-succinylbenzoate-CoA synthase (SUCBZS), EC 4.2.1.-
   2-Succinyl-6-hydroxy-2,4-cyclohexadiene-1-carboxylate => H2O + o-Succinylbenzoate  (cytosol)
   Genes: SX4_RS17365 or WP_001215212.1

18. o-succinylbenzoate-CoA ligase (SUCBZL), EC 6.2.1.26
   ATP + CoA + o-Succinylbenzoate => AMP + Diphosphate + O-Succinylbenzoyl-CoA  (cytosol)
   Genes: SX4_RS17370

19. 1,4-dihydroxy-2-naphthoyl-CoA synthase (DHNAS)
   H+ + O-Succinylbenzoyl-CoA => 1,4-Dihydroxy-2-naphthoyl-CoA + H2O  (cytosol)
   Genes: SX4_RS17360

20. naphthoate synthase (NPHS), EC 4.1.3.36
   O-Succinylbenzoyl-CoA => CoA + 1,4-Dihydroxy-2-naphthoate  (cytosol)
   Genes: SX4_RS17360

21. 1,4-dihydroxy-2-naphthoate octaprenyltransferase (DHNAOT4), EC 2.5.1.74
   1,4-Dihydroxy-2-naphthoate + H+ + all-trans-Octaprenyl diphosphate => 2-Demethylmenaquinol 8 + CO2 + Diphosphate  (cytosol)

22. S-adenosylmethione:2-demthylmenaquinole methyltransferase (menaquinone 8) (AMMQLT8), EC 2.1.1.163
   2-Demethylmenaquinol 8 + S-Adenosyl-L-methionine => S-Adenosyl-L-homocysteine + H+ + Menaquinol 8  (cytosol)